Glycine, serine, alanine, and threonine metabolism in Salmonella enterica subsp enterica serovar Choleraesuis str A50
Subsystem of AGORA2 Salmonella enterica subsp enterica serovar Choleraesuis str A50, a genome-scale metabolic model of Salmonella enterica subsp enterica serovar Choleraesuis str A50, version 2.01. It holds 19 reactions and 25 genes.

reaction | equation | compartment | EC | gene rule | PMID
ASPKi: aspartate kinase, irreversible | L-aspartate + ATP => 4-Phospho-L-aspartate + ADP | cytosol | - | 904139.4.1.peg or 904139.4.2856.peg or 904139.4.3084.peg | -
ASAD: aspartate-semialdehyde dehydrogenase | L-Aspartate 4-semialdehyde + Nicotinamide adenine dinucleotide phosphate + hydrogenphosphate <=> 4-Phospho-L-aspartate + proton + Nicotinamide adenine dinucleotide phosphate - reduced | cytosol | 1.2.1.11 | 904139.4.1094_2.peg or 904139.4.2280_2.peg | -
CHOLSH: Choline sulfate sulfohydrolase | Choline sulfate + Water => Choline + proton + sulfate | cytosol | 3.1.6.6 | SCA50_RS07310 | -
HSDx: homoserine dehydrogenase (NADH) | L-homoserine + Nicotinamide adenine dinucleotide <=> L-Aspartate 4-semialdehyde + proton + Nicotinamide adenine dinucleotide - reduced | cytosol | 1.1.1.3 | 904139.4.1_1.peg or 904139.4.2856_1.peg | -
HSDy: homoserine dehydrogenase (NADPH) | L-homoserine + Nicotinamide adenine dinucleotide phosphate <=> L-Aspartate 4-semialdehyde + proton + Nicotinamide adenine dinucleotide phosphate - reduced | cytosol | 1.1.1.3 | 904139.4.1.peg or 904139.4.2856.peg | -
HSK: homoserine kinase | ATP + L-homoserine => ADP + proton + O-phosphonato-L-homoserine(2-) | cytosol | 2.7.1.39 | 904139.4.2_6.peg | -
THRS: Threonine Synthase | Water + O-phosphonato-L-homoserine(2-) => hydrogenphosphate + L-threonine | cytosol | 4.2.3.1 | 904139.4.3.peg | -
THRAi: Threonine aldolase | L-threonine => Acetaldehyde + Glycine | cytosol | - | 904139.4.2959.peg | -
GCCa: glycine-cleavage complex | Glycine + proton + Lipoylprotein => S-Aminomethyldihydrolipoylprotein + Carbon dioxide | cytosol | 1.4.4.2 | SCA50_RS21285 | -
GCCb: glycine cleavage complex | S-Aminomethyldihydrolipoylprotein + 5,6,7,8-Tetrahydrofolate => Dihydrolipolprotein + 5,10-Methylenetetrahydrofolate + Ammonium | cytosol | 2.1.2.10 | SCA50_RS21290 and SCA50_RS21295 | -
GCCc: glycine-cleavage complex | Dihydrolipolprotein + Nicotinamide adenine dinucleotide => proton + Lipoylprotein + Nicotinamide adenine dinucleotide - reduced | cytosol | 1.8.1.4 | (SCA50_RS21290 and SCA50_RS21285) or (unknown gene and SCA50_RS21290 and unknown gene) | -
GHMT2r: Glycine Hydroxymethyltransferase, Reversible | L-serine + 5,6,7,8-Tetrahydrofolate <=> Glycine + Water + 5,10-Methylenetetrahydrofolate | cytosol | 2.1.2.1 | 904139.4.1297.peg | -
GLYATi: glycine C-acetyltransferase irreversible | Acetyl-CoA + Glycine => L-2-amino-3-oxobutanoic acid + Coenzyme A | cytosol | - | 904139.4.2459_4.peg | -
THRD: L-threonine dehydrogenase | Nicotinamide adenine dinucleotide + L-threonine => L-2-amino-3-oxobutanoic acid + proton + Nicotinamide adenine dinucleotide - reduced | cytosol | 1.1.1.103 | 904139.4.2458.peg | -
THRD_L: L-Threonine Deaminase | L-threonine => 2-Oxobutanoate + Ammonium | cytosol | 4.3.1.19 | 904139.4.1984_2.peg or 904139.4.2660_3.peg | -
PGCDr: 3-Phospho-D-glycerateNAD+ 2-oxidoreductase | 3-Phospho-D-glycerate + Nicotinamide adenine dinucleotide <=> 3-phosphonatooxypyruvate(3-) + proton + Nicotinamide adenine dinucleotide - reduced | cytosol | 1.1.1.95 | 904139.4.1779.peg | -
PSERT: Phosphoserine Transaminase | 3-phosphonatooxypyruvate(3-) + L-glutamate => 2-Oxoglutarate + O-Phospho-L-serine | cytosol | 2.6.1.52 | 904139.4.2999_2.peg | -
PSP_L: Phosphoserine Phosphatase (L-Serine) | Water + O-Phospho-L-serine => hydrogenphosphate + L-serine | cytosol | 3.1.3.3 | 904139.4.3435_4.peg or 904139.4.3436_4.peg or 904139.4.4785_4.peg | -
SERD_D: d_Serine deaminase | D-serine => Ammonium + Pyruvate | cytosol | 4.3.1.18 | SCA50_RS24835 | -